# Glyoxylate and dicarboxylate metabolism - Alteromonas mediterranea U7
KEGG pathway amae00630
Organism: Alteromonas mediterranea U7 (Prokaryotes > Bacteria > other Gammaproteobacteria > Alteromonas)
Derived from the reference map by orthology, which does not show that the pathway is active here.
Class: Metabolism > Carbohydrate metabolism

## Glyoxylate cycle (module M00012, complete in this genome)
(1) Acetyl-CoA + Oxaloacetate <=> Citrate. Citrate + CoA <=> Acetyl-CoA + H2O + Oxaloacetate (R00351, EC 2.3.3.1). Catalysed by citrate synthase: I876_09480.
(2) Citrate <=> cis-Aconitate. Citrate <=> cis-Aconitate + H2O (R01325, EC 4.2.1.3). Catalysed by aconitate hydratase: I876_02140; aconitate hydratase 2 / 2-methylisocitrate dehydratase: I876_03730, I876_03760.
(3) cis-Aconitate <=> Isocitrate. Isocitrate <=> cis-Aconitate + H2O (R01900, EC 4.2.1.3). Catalysed by aconitate hydratase: I876_02140; aconitate hydratase 2 / 2-methylisocitrate dehydratase: I876_03730, I876_03760.
(4) Isocitrate => Glyoxylate. Isocitrate <=> Succinate + Glyoxylate (R00479, EC 4.1.3.1). Catalysed by isocitrate/methylisocitrate lyase: I876_13570.
(5) Acetyl-CoA + Glyoxylate <=> (S)-Malate. (S)-Malate + CoA <=> Acetyl-CoA + H2O + Glyoxylate (R00472, EC 2.3.3.9). Catalysed by malate synthase: I876_13580.
(6) (S)-Malate <=> Oxaloacetate. (S)-Malate + NAD+ <=> Oxaloacetate + NADH + H+ (R00342, EC 1.1.1.37). Catalysed by malate dehydrogenase: I876_16745.

## Photorespiration (module M00532, partly present)
(1) D-Ribulose 1,5-bisphosphate => 2-Phosphoglycolate + 3-Phospho-D-glycerate. Reaction R03140. No gene is listed for this step.
(2) 2-Phosphoglycolate => Glycolate. 2-Phosphoglycolate + H2O <=> Glycolate + Orthophosphate (R01334, EC 3.1.3.18). Catalysed by phosphoglycolate phosphatase: I876_10990, I876_08245.
(3) Glycolate + Oxygen <=> Glyoxylate + Hydrogen peroxide. Reaction R00475. No gene is listed for this step.
(4) Hydrogen peroxide => Oxygen. 2 Hydrogen peroxide <=> Oxygen + 2 H2O (R00009, EC 1.11.1.6). Catalysed by catalase: I876_12235, I876_02515.
(5) From the product of step 3: Glyoxylate + L-Glutamate => 2-Oxoglutarate + Glycine. Glycine + 2-Oxoglutarate <=> Glyoxylate + L-Glutamate (R00372, EC 2.6.1.44). Catalysed by alanine-glyoxylate transaminase / serine-glyoxylate transaminase / serine-pyruvate transaminase: I876_10130.
Alternative to step 5: Glyoxylate => Glycine. L-Alanine + Glyoxylate <=> Pyruvate + Glycine (R00369, EC 2.6.1.44). Catalysed by alanine-glyoxylate transaminase / serine-glyoxylate transaminase / serine-pyruvate transaminase: I876_10130.
(6) Glycine => L-Serine. 5,10-Methylenetetrahydrofolate + Glycine + H2O <=> Tetrahydrofolate + L-Serine (R00945, EC 2.1.2.1). Catalysed by glycine hydroxymethyltransferase: glyA (I876_12970).
(7) L-Serine + Glyoxylate <=> Hydroxypyruvate + Glycine (R00588, EC 2.6.1.45). Catalysed by alanine-glyoxylate transaminase / serine-glyoxylate transaminase / serine-pyruvate transaminase: I876_10130.
(8) Hydroxypyruvate => D-Glycerate. D-Glycerate + NAD+ <=> Hydroxypyruvate + NADH + H+ (R01388, EC 1.1.1.29). Catalysed by glycerate dehydrogenase: I876_19240.
(9) D-Glycerate => 3-Phospho-D-glycerate. ATP + D-Glycerate <=> ADP + 3-Phospho-D-glycerate (R01514, EC 2.7.1.31). Catalysed by D-glycerate 3-kinase: I876_10970.
(10) From the product of step 7: Glycine => Ammonia. Glycine + Tetrahydrofolate + NAD+ <=> 5,10-Methylenetetrahydrofolate + Ammonia + CO2 + NADH + H+ (R01221, EC 1.4.1.27). Catalysed by dihydrolipoyl dehydrogenase: I876_14575.

## Further reactions
Acetyl-CoA => Acetoacetyl-CoA. 2 Acetyl-CoA <=> CoA + Acetoacetyl-CoA (R00238, EC 2.3.1.16, 2.3.1.9). Catalysed by acetyl-CoA C-acetyltransferase: I876_08365, I876_08020.
Formate <=> CO2. Formate + NAD+ <=> H+ + CO2 + NADH (R00519, EC 1.17.1.9). Catalysed by formate dehydrogenase iron-sulfur subunit: I876_05030; formate dehydrogenase subunit gamma: I876_05045.
Glycolate <=> Glyoxylate. Glycolate + NAD+ <=> Glyoxylate + NADH + H+ (R00717, EC 1.1.1.29). Catalysed by glycerate dehydrogenase: I876_19240.
L-Glutamate => L-Glutamine. ATP + L-Glutamate + Ammonia <=> ADP + Orthophosphate + L-Glutamine (R00253, EC 6.3.1.2). Catalysed by glutamine synthetase: I876_15495.
Hydroxypyruvate <=> 2-Hydroxy-3-oxopropanoate (R01394, EC 5.3.1.22). Catalysed by hydroxypyruvate isomerase: I876_02100.
D-Glycerate => 2-Phospho-D-glycerate. D-Glycerate + ATP <=> 2-Phospho-D-glycerate + ADP (R08572, EC 2.7.1.165). Catalysed by glycerate 2-kinase: I876_15250.
Acetate => Acetyl-CoA. ATP + Acetate + CoA <=> AMP + Diphosphate + Acetyl-CoA (R00235, EC 6.2.1.1). Catalysed by acetyl-CoA synthetase: I876_16860.
4-Hydroxy-2-oxoglutarate <=> Pyruvate + Glyoxylate (R00470, EC 4.1.3.42). Catalysed by 2-dehydro-3-deoxyphosphogluconate aldolase / (4S)-4-hydroxy-2-oxoglutarate aldolase: I876_12000, I876_11845, I876_16125.
N-Formylderivatives => Formate. N-Formyl-L-glutamate + H2O <=> Formate + L-Glutamate (R00525, EC 3.5.1.68). Catalysed by N-formylglutamate deformylase: I876_05095.
N-Formylderivatives => Formate. 10-Formyltetrahydrofolate + H2O <=> Formate + Tetrahydrofolate (R00944, EC 3.5.1.10). Catalysed by formyltetrahydrofolate deformylase: I876_02255.

## Modules complete in this genome
Glyoxylate cycle (M00012)
